AGORA2 Escherichia coli H120: Plant polysaccharide degradation
Organism: Escherichia coli H120
5 reactions and 4 genes.

1. UDP-apiose:apigenin 7-O-beta-D-glucoside 2-O-beta-D-apiofuranosyltransferase
   Apigenin 7-O-beta-D-glucoside + UDP-apiose <=> Apigenin 7-O-[beta-D-apiosyl-(1->2)-beta-D-glucoside] + H+ + UDP  (cytosol)
   Genes: EREG_RS08495

2. ATP:L-arabinose 1-phosphotransferase
   L-arabinose + ATP <=> ADP + beta-L-Arabinose 1-phosphate  (cytosol)
   Genes: WP_000144052.1 or EREG_RS01160

3. a-galactosidase (melibiose), EC 3.2.1.22
   H2O + Melibiose => D-Galactose + D-glucose  (cytosol)
   Genes: EREG_RS12100

4. a-galactosidase (stachyose), EC 3.2.1.22
   H2O + Stachyose <=> D-Galactose + Raffinose  (cytosol)
   Genes: EREG_RS12100

5. Raffinose galactohydrolase, EC 3.2.1.22
   H2O + Raffinose => D-Galactose + Sucrose  (cytosol)
   Genes: EREG_RS12100

Genes: EREG_RS08495, WP_000144052.1, EREG_RS01160, EREG_RS12100